Pathway: beta-Alanine metabolism - Serratia sp. Tan611
KEGG pathway sert00410
Organism: Serratia sp. Tan611 (Prokaryotes > Bacteria > Enterobacteria > Serratia)
Genes are placed on KEGG's reference pathway by orthology. The organism may not use every step.
Only part of this genome's gene assignments is listed here.
Class: Metabolism > Metabolism of other amino acids

Reactions
  Propenoyl-CoA <=> 3-Hydroxypropionyl-CoA. 3-Hydroxypropionyl-CoA <=> Propenoyl-CoA + H2O (R03045, EC 4.2.1.17). Catalysed by enoyl-CoA hydratase: paaF (TAN611_3057); 3-hydroxyacyl-CoA dehydrogenase / enoyl-CoA hydratase / 3-hydroxybutyryl-CoA epimerase: yfcX (TAN611_3366); 3-hydroxyacyl-CoA dehydrogenase / enoyl-CoA hydratase / 3-hydroxybutyryl-CoA epimerase / enoyl-CoA isomerase: fadB (TAN611_0230).
  3-Oxopropanoate => Acetyl-CoA. 3-Oxopropanoate + CoA + NAD+ <=> Acetyl-CoA + CO2 + NADH + H+ (R00705, EC 1.2.1.18, 1.2.1.27). Catalysed by malonate-semialdehyde dehydrogenase (acetylating) / methylmalonate-semialdehyde dehydrogenase: bauC (TAN611_4584).
  3-Oxopropanoate => Acetyl-CoA. 3-Oxopropanoate + CoA + NADP+ <=> Acetyl-CoA + CO2 + NADPH + H+ (R00706, EC 1.2.1.18). Catalysed by malonate-semialdehyde dehydrogenase (acetylating) / methylmalonate-semialdehyde dehydrogenase: bauC.
  beta-Alanine <=> 3-Oxopropanoate. beta-Alanine + 2-Oxoglutarate <=> 3-Oxopropanoate + L-Glutamate (R00908, EC 2.6.1.19). Catalysed by 4-aminobutyrate aminotransferase: puuE (TAN611_4227).
  beta-Alanine => Pantothenate. ATP + (R)-Pantoate + beta-Alanine <=> AMP + Diphosphate + Pantothenate (R02473, EC 6.3.2.1). Catalysed by pantoate--beta-alanine ligase: panC (TAN611_3947).
  L-Aspartate => beta-Alanine. L-Aspartate <=> beta-Alanine + CO2 (R00489, EC 4.1.1.11). Catalysed by aspartate 1-decarboxylase: panD (TAN611_3948).
